Amino sugar and nucleotide sugar metabolism in Nautilia profundicola AmH
Subsystem of KBase model GCF_000021725.1, a genome-scale metabolic model of Nautilia profundicola AmH. It holds 8 reactions and 8 genes.
The model file names no subsystems; reactions are grouped by the subsystem or pathway that their identifiers have in BiGG, VMH, KEGG or MetaCyc, so a group may be only a fragment of its pathway.

reaction | equation | compartment | EC | gene rule | PMID
phosphoenolpyruvate:N-acetyl-D-mannosamine C-(1-carboxyvinyl)transferase (phosphate-hydrolysing, 2-carboxy-2-oxoethyl-forming) | H2O + Phosphoenolpyruvate + N-Acetyl-D-mannosamine → Phosphate + Neu5Ac | cytosol | 2.5.1.56, 4.1.3.19 | NAMH_RS07850 | -
CTP:N-acetylneuraminate cytidylyltransferase | CTP + Neu5Ac → PPi + H+ + CMP-N-acetylneuraminate | cytosol | 2.7.7.43 | NAMH_RS07910 | -
UDP-N-acetylmuramate:NADP+ oxidoreductase | NADP + UDP-MurNAc ⇌ NADPH + H+ + UDP-N-acetylglucosamine enolpyruvate | cytosol | 1.1.1.158, 1.3.1.98 | NAMH_RS01345 | -
Phosphoenolpyruvate:UDP-N-acetyl-D-glucosamine 1-carboxyvinyl-transferase | UDP-N-acetylglucosamine + Phosphoenolpyruvate ⇌ Phosphate + UDP-N-acetylglucosamine enolpyruvate | cytosol | 2.5.1.7 | NAMH_RS04470 | -
Acetyl-CoA:D-glucosamine-1-phosphate N-acetyltransferase | Acetyl-CoA + D-Glucosamine1-phosphate → CoA + H+ + N-Acetyl-D-glucosamine1-phosphate | cytosol | 2.3.1.157 | NAMH_RS05740 | -
UTP:N-acetyl-alpha-D-glucosamine-1-phosphate uridylyltransferase | UTP + N-Acetyl-D-glucosamine1-phosphate ⇌ PPi + UDP-N-acetylglucosamine | cytosol | 2.7.7.23 | NAMH_RS05740 | -
UDP-N-acetyl-D-glucosamine 4-epimerase | UDP-N-acetylglucosamine ⇌ UDP-N-acetyl-D-galactosamine | cytosol | 5.1.3.2, 5.1.3.7 | NAMH_RS08250 | -
D-Glucosamine 1-phosphate 1,6-phosphomutase | D-Glucosamine1-phosphate ⇌ D-Glucosamine phosphate | cytosol | 5.4.2.10 | NAMH_RS06850 and NAMH_RS06115 | -

Genes: NAMH_RS07910, NAMH_RS08250, NAMH_RS07850, NAMH_RS01345, NAMH_RS04470, NAMH_RS05740, NAMH_RS06850, NAMH_RS06115